Exchange/demand reaction in Campylobacter jejuni subsp jejuni CF93 6
Subsystem of AGORA2 Campylobacter jejuni subsp jejuni CF93 6, a genome-scale metabolic model of Campylobacter jejuni subsp jejuni CF93 6, version 2.01. It holds 115 reactions and 103 genes.

- ATP + Water → ADP + proton + hydrogenphosphate in the cytosol. Demand for ATP, Cytosolic, no gene assigned. MetaNetX MNXR892.
- → DNA replication in the cytosol. DNA replication, encoded by unknown gene and (CJJCF936_RS06650 or WP_002851181.1) and unknown genes and (CJJCF936_RS01185 or WP_002852945.1) and (CJJCF936_RS00825 or WP_002853144.1) and unknown gene and CJJCF936_RS06900 and unknown gene and CJJCF936_RS01725 and unknown genes and (WP_002853129.1 or CJJCF936_RS00815) and CJJCF936_RS04395 and unknown genes and CJJCF936_RS00820 and WP_002851175.1 and (CJJCF936_RS00980 or WP_002853013.1) and CJJCF936_RS04235 and CJJCF936_RS03795 and unknown gene.
- → Protein biosynthesis in the cytosol. Protein biosynthesis, encoded by CJJCF936_RS07760 and CJJCF936_RS01030 and CJJCF936_RS04375 and CJJCF936_RS04725 and CJJCF936_RS01025 and CJJCF936_RS07540 and CJJCF936_RS04150 and CJJCF936_RS06995 and CJJCF936_RS06915 and CJJCF936_RS06415 and CJJCF936_RS02870 and CJJCF936_RS05900 and CJJCF936_RS06985 and CJJCF936_RS06990 and CJJCF936_RS08355 and CJJCF936_RS04050 and CJJCF936_RS02705 and (WP_002851657.1 or CJJCF936_RS05390) and CJJCF936_RS06405 and CJJCF936_RS02080 and CJJCF936_RS08070 and CJJCF936_RS00610 and CJJCF936_RS06945 and CJJCF936_RS01840 and CJJCF936_RS06965 and CJJCF936_RS01915 and unknown gene and CJJCF936_RS06920 and unknown gene and CJJCF936_RS08160 and CJJCF936_RS04325 and unknown gene and CJJCF936_RS06925 and CJJCF936_RS05410 and CJJCF936_RS06400 and CJJCF936_RS04860 and CJJCF936_RS04720 and CJJCF936_RS04355 and CJJCF936_RS02130 and CJJCF936_RS06930 and CJJCF936_RS08005 and CJJCF936_RS07610 and CJJCF936_RS01805 and CJJCF936_RS05405 and CJJCF936_RS02635 and unknown gene and CJJCF936_RS07640 and CJJCF936_RS06970 and CJJCF936_RS00985 and CJJCF936_RS02700 and CJJCF936_RS07545 and CJJCF936_RS01410 and CJJCF936_RS07000 and CJJCF936_RS05895 and CJJCF936_RS06940 and CJJCF936_RS06960 and CJJCF936_RS02780 and CJJCF936_RS07615 and CJJCF936_RS06425 and CJJCF936_RS06950 and CJJCF936_RS02440 and CJJCF936_RS06955 and CJJCF936_RS06935 and CJJCF936_RS08020 and CJJCF936_RS07605 and CJJCF936_RS06980 and CJJCF936_RS06410 and unknown gene and (WP_002851521.1 or CJJCF936_RS05770) and CJJCF936_RS02265 and CJJCF936_RS08065 and CJJCF936_RS00060 and CJJCF936_RS05115 and CJJCF936_RS07470 and CJJCF936_RS06975 and CJJCF936_RS06500 and CJJCF936_RS00975.
- → RNA transcription in the cytosol. RNA transcription, encoded by CJJCF936_RS06420 and (WP_002853349.1 or CJJCF936_RS00055) and CJJCF936_RS07600 and CJJCF936_RS00440 and CJJCF936_RS07595 and unknown gene and CJJCF936_RS02200 and CJJCF936_RS06635 and (CJJCF936_RS01315 or WP_002852997.1) and CJJCF936_RS07715 and CJJCF936_RS04370 and unknown genes.
Boundary reactions, cytosol, leaves the system: 4-Hydroxy-benzyl alcohol; 5-deoxyribose; 5-Methylthio-D-ribose; L-homocysteine; KDO(2)-lipid IV(A) with laurate.
Boundary reactions, cytosol, both ways: 4,5-dihydroxy-2,3-pentanedione; Produced biomass.
Boundary reactions, extracellular space, both ways: 4-Aminobenzoate; 7-Aminoclonazepam; chenodeoxycholate; Acetate; Adenine; 2-Oxoglutarate; L-alanyl-L-aspartate; L-alanyl-L-glutamine; L-alanyl-L-glutamate; L-alanylglycine; L-alanyl-L-histidine; L-alanyl-L-leucine; L-alanyl-L-threonine; 7-Amino Nitrozepam; L-arginine; L-asparagine; arsenite; arsenate; L-aspartate; benzoate; Benzamide; calcium(2+); Cadmium; L-cysteinylglycine; Chloramphenicol; Cholate; Citrate; Chloride; Carbon dioxide; Co2+; Cu2+; L-cysteine; Clonazepam; deoxycholic acid; laurate; glycochenodeoxycholate; Fe2+; Fe3+; Ferrichrome; Folate; Fumarate; D-Galactose; glycolaldehyde; glycocholate; D-glucose; L-glutamate; Glycine; Glycyl-L-asparagine; Glycyl-L-aspartate; Glycerol 3-phosphate; Gly-Cys; Glycyl-L-glutamine; Glycyl-L-glutamate; Glycylleucine; Glycyl-L-methionine; Glycylphenylalanine; Glycylproline; Glycyl-L-tyrosine; proton; Water; Hg2+; L-isoleucine; potassium; D-lactate; L-lactate; L-leucine; L-lysine; L-malate; D-Methionine; L-methionine; L-methionyl-L-alanine; L-methionine-R-sulfoxide; L-Methionine Sulfoxide; magnesium; Mn2+; Menaquinone 7; Sodium; Nicotinate; Nicotinamide; Nitrosochloramphenicol; Ammonium; NMN; Nitrazepam, Benzalin, Neozepam; O2; oxalate(2-); Lead; Protoheme; hydrogenphosphate; Diphosphate; L-proline; Pyruvate; Riboflavin; L-serine; sulfate; Spermidine; Succinate; Taurine; taurocholate; taurochenodeoxycholate; Taurodeoxycholic acid; Thiamin; tetradecanoate (n-C14:0); L-valine; Zinc.